Exchange and demand reactions in Clostridiales bacterium UBA1701 / Clostridia bacterium CIM:MAG 26 (metagenomic species pangenome msp_0689)
Subsystem of Gut microbiome atlas model msp_0689, a genome-scale metabolic model of Clostridiales bacterium UBA1701 / Clostridia bacterium CIM:MAG 26 (metagenomic species pangenome msp_0689). It holds 131 reactions.

Boundary reactions, boundary, both ways: Cl-; Cu2+; Mg; Ca2+; H2O; H2; Fe2+; fe3; L-Alanine; L-Arginine; L-Asparagine; L-Aspartate; L-Cysteine; L-Glutamate; L-Glutamine; L-Histidine; L-Isoleucine; L-Leucine; L-Lysine; L-Methionine; L-Phenylalanine; L-Threonine; L-Tryptophan; L-Tyrosine; L-Valine; Glycine; L-Proline; Mn2+; Co2+; Folate; H+; Zn2+; L-Serine.

Boundary reactions, boundary, closed by default: Sulfate; NH3; Nitrite; O2; H2S; Amylotriose; Cytidine; Cytosine; D-Alanine; Deoxyguanosine; Deoxyinosine; Deoxyuridine; GLUM; Glycerol; GSH; Guanine; Homocysteine; L-Inositol; Ornithine; PPi; XAN; (R)-3-Hydroxybutanoate; 5'-Deoxyadenosine; Calomide; Cbl; Citrate; Cys-Gly; Dulcose; Glycolaldehyde; Maltohexaose; Methanol; N-Acetyl-D-glucosamine; Putrescine; Sorbitol; Spermidine; Taurine; Thiamin; TRHL; Tyramine; Oxidized glutathione; Adenine; Nicotinamide; 4-Hydroxybenzoate; D-Glutamate; N-Acetyl-D-mannosamine; Siroheme; Menaquinone 7; 2-Demethylmenaquinone 8; Menaquinone 8; Ubiquinone-8; Neu5Ac; Nicotinamide ribonucleotide; 1,2-Diacyl-sn-glycerol dioctadecanoyl; Oxalate; Amylose; H2O2; NO; Sulfite.

Boundary reactions, boundary, leaves the system: Biomass; Butyrate; D-Lactate; Formate; Propionate; CO2; Acetate; Succinate; Acetaldehyde; Choline; Acetoacetate; Formaldehyde; Fumarate; Isovaleric acid.

Boundary reactions, boundary, enters the system: Phosphate; D-Glucose; Adenosine; AMP; Deoxyadenosine; Deoxycytidine; D-Ribose; Heme; HYXN; Inosine; LACT; L-Arabinose; Maltose; Niacin; Pyridoxal; Riboflavin; Sucrose; Thymidine; Thyminose; Uracil; Uridine; PAN; D-Fructose; D-Mannose; beta D-Galactose; Starch.